Pathway: Alanine, aspartate and glutamate metabolism - Marinobacter sp. RI1
KEGG pathway mrx00250
Organism: Marinobacter sp. RI1 (Prokaryotes > Bacteria > other Gammaproteobacteria > Marinobacter)
Genes are placed on KEGG's reference pathway by orthology. The organism may not use every step.
Only part of this genome's gene assignments is listed here.
Class: Metabolism > Amino acid metabolism

[Reactions]
* L-Glutamate => 4-Aminobutanoate. L-Glutamate <=> 4-Aminobutanoate + CO2 (R00261, EC 4.1.1.15). Catalysed by glutamate decarboxylase: panP (MspRI1_08250).
* L-Glutamate <=> Ammonia + 2-Oxoglutarate. L-Glutamate + NAD+ + H2O <=> 2-Oxoglutarate + Ammonia + NADH + H+ (R00243, EC 1.4.1.2). Catalysed by glutamate dehydrogenase: gdhB (MspRI1_27230).
* L-Glutamate <=> Ammonia + 2-Oxoglutarate. L-Glutamate + NADP+ + H2O <=> 2-Oxoglutarate + Ammonia + NADPH + H+ (R00248, EC 1.4.1.13, 1.4.1.4). Catalysed by glutamate dehydrogenase (NADP+): gdhA (MspRI1_02520); glutamate synthase (NADPH) large chain: gltB (MspRI1_33280); glutamate synthase (NADPH) small chain: MspRI1_33270.
* L-Glutamine + 2-Oxoglutarate => L-Glutamate. 2 L-Glutamate + NADP+ <=> L-Glutamine + 2-Oxoglutarate + NADPH + H+ (R00114, EC 1.4.1.13). Catalysed by glutamate synthase (NADPH) large chain: gltB; glutamate synthase (NADPH) small chain: MspRI1_33270.
* L-Glutamate => L-Glutamine. ATP + L-Glutamate + Ammonia <=> ADP + Orthophosphate + L-Glutamine (R00253, EC 6.3.1.2). Catalysed by glutamine synthetase: glnA (MspRI1_33950).
* L-Glutamine => Ammonia + L-Glutamate. L-Glutamine + H2O <=> L-Glutamate + Ammonia (R00256, EC 6.3.5.5). Catalysed by carbamoyl-phosphate synthase large subunit: carB (MspRI1_10900); carbamoyl-phosphate synthase small subunit: carA (MspRI1_10890).
* L-Glutamine => Carbamoyl phosphate. 2 ATP + L-Glutamine + HCO3- + H2O <=> 2 ADP + Orthophosphate + L-Glutamate + Carbamoyl phosphate (R00575, EC 6.3.5.5). Catalysed by carbamoyl-phosphate synthase large subunit: carB; carbamoyl-phosphate synthase small subunit: carA.
* L-Glutamine => D-Glucosamine 6-phosphate. L-Glutamine + D-Fructose 6-phosphate <=> L-Glutamate + D-Glucosamine 6-phosphate (R00768, EC 2.6.1.16). Catalysed by glutamine---fructose-6-phosphate transaminase (isomerizing): glmS (MspRI1_05220).
* L-Glutamine => 5-Phosphoribosylamine. 5-Phosphoribosylamine + Diphosphate + L-Glutamate <=> L-Glutamine + 5-Phospho-alpha-D-ribose 1-diphosphate + H2O (R01072, EC 2.4.2.14). Catalysed by amidophosphoribosyltransferase: purF (MspRI1_23580).
* (S)-1-Pyrroline-5-carboxylate <=> L-Glutamate. (S)-1-Pyrroline-5-carboxylate + NAD+ + 2 H2O <=> L-Glutamate + NADH + H+ (R00707, EC 1.2.1.88). Catalysed by RHH-type transcriptional regulator, proline utilization regulon repressor / proline dehydrogenase / delta 1-pyrroline-5-carboxylate dehydrogenase: putA (MspRI1_28410).
* (S)-1-Pyrroline-5-carboxylate <=> L-Glutamate. (S)-1-Pyrroline-5-carboxylate + NADP+ + 2 H2O <=> L-Glutamate + NADPH + H+ (R00708, EC 1.2.1.88). Catalysed by RHH-type transcriptional regulator, proline utilization regulon repressor / proline dehydrogenase / delta 1-pyrroline-5-carboxylate dehydrogenase: putA.
* L-Alanine <=> Pyruvate. L-Alanine + 2-Oxoglutarate <=> Pyruvate + L-Glutamate (R00258, EC 2.6.1.2). Catalysed by alanine-synthesizing transaminase: MspRI1_25540.
* Pyruvate => L-Alanine. L-Alanine + NAD+ + H2O <=> Pyruvate + Ammonia + NADH + H+ (R00396, EC 1.4.1.1). Catalysed by alanine dehydrogenase: ald (MspRI1_18390).
* L-Aspartate => Oxaloacetate. L-Aspartate + H2O + Oxygen <=> Oxaloacetate + Ammonia + Hydrogen peroxide (R00357, EC 1.4.3.16). Catalysed by L-aspartate oxidase: nadB (MspRI1_30970).
* L-Aspartate <=> L-Asparagine. ATP + L-Aspartate + L-Glutamine + H2O <=> AMP + Diphosphate + L-Asparagine + L-Glutamate (R00578, EC 6.3.5.4). Catalysed by asparagine synthase (glutamine-hydrolysing): asnB (MspRI1_24360).
* N6-(1,2-Dicarboxyethyl)-AMP => Fumarate. N6-(1,2-Dicarboxyethyl)-AMP <=> Fumarate + AMP (R01083, EC 4.3.2.2). Catalysed by adenylosuccinate lyase: purB (MspRI1_25460).
* N-(L-Arginino)succinate => Fumarate. N-(L-Arginino)succinate <=> Fumarate + L-Arginine (R01086, EC 4.3.2.1). Catalysed by argininosuccinate lyase: argH (MspRI1_01150).
